Model Exported from COBRA Toolbox (emilpaulitz/PCM): MetaCyc:phylloquinol biosynthesis
Organism: an organism or community that the file does not name
3 reactions and 3 genes.

1. phytyl-diphosphate:2-carboxy-1,4-naphthoquinone phytyltransferase, EC 2.5.1.130
   [PR010401] Phytyl_diphosphate + 2-Carboxy-1,4-naphthoquinone => CO2, carbon dioxide + Diphosphate, Pyrophosphate + 2-Phytyl-1,4-naphthoquinone  (chloroplast)
   Genes: At1g60600
   Note: Evidence and GPR from Uniprot or BRENDA

2. NADPH:demethylphylloquinone oxidoreductase, EC 1.6.5.12
   NADPH + H+, proton + 2-Phytyl-1,4-naphthoquinone <=> NADP+ + Demethylphylloquinol  (chloroplast)
   Genes: At5g08740

3. S-adenosyl-L-methionine:2-phytyl-1,4-naphthoquinol C-methyltransferase, EC 2.1.1.329
   S-Adenosylmethionine + Demethylphylloquinol <=> Adenosylhomocysteine + H+, proton + Phylloquinol  (chloroplast)
   Genes: At1g23360